Lactobacillus sp. HMSC08B12 (Tjmoutinho/Lactobacillus): Pyruvate metabolism
Organism: Lactobacillus sp. HMSC08B12
8 reactions and 13 genes.
The model file names no subsystems; reactions are grouped by the subsystem or pathway that their identifiers have in BiGG, VMH, KEGG or MetaCyc, so a group may be only a fragment of its pathway.

- 2 Cytochrome c3+ + D-Lactate ⇌ Pyruvate + 2 H+ + 2 Cytochrome c2+ in the cytosol. (R)-Lactate:ferricytochrome-c 2-oxidoreductase (EC 1.1.2.4), encoded by 1581136_._3_._peg_._1199 or 1581136_._3_._peg_._1272 or 1581136_._3_._peg_._504 or 1581136_._3_._peg_._647.
- O2 + Phosphate + Pyruvate + H+ → CO2 + H2O2 + Acetylphosphate in the cytosol. Pyruvate:oxygen 2-oxidoreductase (phosphorylating) (EC 1.2.3.3), encoded by 1581136_._3_._peg_._318 or 1581136_._3_._peg_._481 or 1581136_._3_._peg_._900.
- PPi + Acetate ⇌ Phosphate + Acetylphosphate in the cytosol. diphosphate:acetate phosphotransferase (EC 2.7.2.12), encoded by 1581136_._3_._peg_._204.
- H2O + ATP + Pyruvate → Phosphate + AMP + Phosphoenolpyruvate + 3 H+ in the cytosol. ATP:pyruvate,water phosphotransferase (EC 2.7.9.2), encoded by 1581136_._3_._peg_._321.
- Phosphate + Oxaloacetate + H+ ⇌ H2O + CO2 + Phosphoenolpyruvate in the cytosol. phosphate:oxaloacetate carboxy-lyase (adding phosphate;phosphoenolpyruvate-forming) (EC 4.1.1.31), encoded by 1581136_._3_._peg_._1046.
- NAD + D-Lactate ⇌ NADH + Pyruvate + H+ in the cytosol. (R)-Lactate:NAD+ oxidoreductase (EC 1.1.1.28), encoded by (1581136_._3_._peg_._1199 or 1581136_._3_._peg_._1272 or 1581136_._3_._peg_._504 or 1581136_._3_._peg_._647) or (1581136_._3_._peg_._1199 or 1581136_._3_._peg_._1272 or 1581136_._3_._peg_._504 or 1581136_._3_._peg_._647).
- 2 Cytochrome c3+ + L-Lactate ⇌ Pyruvate + 2 H+ + 2 Cytochrome c2+ in the cytosol. (S)-Lactate:ferricytochrome-c 2-oxidoreductase (EC 1.1.2.3), encoded by 1581136_._3_._peg_._1266 or 1581136_._3_._peg_._1289.
- Oxaloacetate + H+ → CO2 + Pyruvate in the cytosol. oxaloacetate carboxy-lyase (pyruvate-forming) (EC 1.1.1.38, 1.1.1.40, 4.1.1.112), encoded by 1581136_._3_._peg_._893.